beta-Alanine metabolism in an organism or community that the file does not name
Subsystem of 1496.17322.PATRIC.KEGGprot.bhi (csbl/cdifficile_diet_interactions), a genome-scale metabolic model of an organism or community that the file does not name. It holds 4 reactions and 4 genes.
The model file names no subsystems; reactions are grouped by the subsystem or pathway that their identifiers have in BiGG, VMH, KEGG or MetaCyc, so a group may be only a fragment of its pathway.
The model names genes by KEGG entries, such as cdf:CD630_22060. These are probably homologs, not this organism's own genes.

- 3-Aminopropanal + H2O + NAD <=> beta-Alanine + NADH + 2 H+ in the cytosol. 3-aminopropanal:NAD+ oxidoreductase (EC 1.2.1.-, 1.2.1.19, 1.2.1.3), encoded by cdf:CD630_22060.
- Pantoate + ATP + beta-Alanine => PAN + PPi + AMP + 2 H+ in the cytosol. Pantoate:Beta-Alanine Ligase (Amp-Forming) (EC 6.3.2.1), encoded by cdf:CD630_15120.
- 2-Oxoglutarate + beta-Alanine <=> L-Glutamate + 3-Oxopropanoate in the cytosol. 3-Aminopropanoate:2-oxoglutarate aminotransferase (EC 2.6.1.19, 2.6.1.55), encoded by cdf:CD630_21580.
- Acrylyl-CoA + FADH2 => FAD + Propionyl-CoA in the cytosol. Propanoyl-Coa:(Acceptor) 2,3-Oxidoreductase (EC 1.3.99.3), encoded by psyt:DSAG12_01122.

Genes: cdf:CD630_22060, cdf:CD630_15120, psyt:DSAG12_01122, cdf:CD630_21580